A KEGG organism pathway
Organism: Rhodopseudomonas palustris CGA009 (Prokaryotes > Bacteria > Alphaproteobacteria > Rhodopseudomonas) (part 5 of 9)
Derived from the reference map by orthology, which does not show that the pathway is active here.

[Reaction sequence 67 (genes listed for only part of it)]
Step 8: (S)-Malate <=> L-Malyl-CoA. Reaction R01256. No gene is listed for this step.
Step 9: L-Malyl-CoA <=> Glyoxylate. Reaction R00473. No gene is listed for this step.
Step 10: Glyoxylate <=> Glycine. Reaction R00588 (TX73_004070), as in step 7 of reaction sequence 61.

[Reaction sequence 68 (genes listed for only part of it)]
Step 1: Chorismate <=> 4-Hydroxybenzoate. Reaction R01302. No gene is listed for this step.
Step 2: 4-Hydroxybenzoate + all-trans-Polyprenyl diphosphate <=> 4-Hydroxy-3-polyprenylbenzoate. all-trans-Polyprenyl diphosphate + 4-Hydroxybenzoate <=> 4-Hydroxy-3-polyprenylbenzoate + Diphosphate (R05000, EC 2.5.1.39). Catalysed by 4-hydroxybenzoate polyprenyltransferase: ubiA (TX73_005920).
Step 3: 4-Hydroxy-3-polyprenylbenzoate <=> 2-Polyprenylphenol. 2-Polyprenylphenol + CO2 <=> 4-Hydroxy-3-polyprenylbenzoate (R04985, EC 4.1.1.98). Catalysed by 4-hydroxy-3-polyprenylbenzoate decarboxylase: TX73_004800; flavin prenyltransferase: TX73_004795.
Step 4: 2-Polyprenylphenol <=> 2-Polyprenyl-6-hydroxyphenol. 2-Polyprenylphenol + Prephenate + Acceptor <=> 2-Polyprenyl-6-hydroxyphenol + Phenylpyruvate + CO2 + Reduced acceptor (R13439, EC 1.97.1.15). Catalysed by 2-(all-trans-polyprenyl)phenol 6-hydroxylase (prephenate) UbiU: TX73_004810; 2-(all-trans-polyprenyl)phenol 6-hydroxylase (prephenate) UbiV: TX73_004815.
Step 5: 2-Polyprenyl-6-hydroxyphenol <=> 2-Polyprenyl-6-methoxyphenol. 2-Polyprenyl-6-hydroxyphenol + S-Adenosyl-L-methionine <=> 2-Polyprenyl-6-methoxyphenol + S-Adenosyl-L-homocysteine (R08769, EC 2.1.1.222). Catalysed by 2-polyprenyl-6-hydroxyphenyl methylase / 3-demethylubiquinone-9 3-methyltransferase: TX73_003120.
Step 6: 2-Polyprenyl-6-methoxyphenol <=> 2-Methoxy-6-all-trans-polyprenyl-1,4-benzoquinol. 2-Polyprenyl-6-methoxyphenol + Prephenate + Acceptor <=> 2-Methoxy-6-all-trans-polyprenyl-1,4-benzoquinol + Phenylpyruvate + CO2 + Reduced acceptor (R13440, EC 1.97.1.15). Catalysed by 2-(all-trans-polyprenyl)phenol 6-hydroxylase (prephenate) UbiU: TX73_004810; 2-(all-trans-polyprenyl)phenol 6-hydroxylase (prephenate) UbiV: TX73_004815.
Step 7: 2-Methoxy-6-all-trans-polyprenyl-1,4-benzoquinol <=> 5-Methoxy-2-methyl-3-(all-trans-polyprenyl)benzene-1,4-diol. S-Adenosyl-L-methionine + 2-Methoxy-6-all-trans-polyprenyl-1,4-benzoquinol <=> S-Adenosyl-L-homocysteine + 5-Methoxy-2-methyl-3-(all-trans-polyprenyl)benzene-1,4-diol (R09737, EC 2.1.1.201). Catalysed by demethylmenaquinone methyltransferase / 2-methoxy-6-polyprenyl-1,4-benzoquinol methylase: ubiE (TX73_000430).
Step 8: 5-Methoxy-2-methyl-3-(all-trans-polyprenyl)benzene-1,4-diol <=> 3-Demethylubiquinol. 5-Methoxy-2-methyl-3-(all-trans-polyprenyl)benzene-1,4-diol + Prephenate + Acceptor <=> 3-Demethylubiquinol + Phenylpyruvate + CO2 + Reduced acceptor (R13441, EC 1.97.1.15). Catalysed by 2-(all-trans-polyprenyl)phenol 6-hydroxylase (prephenate) UbiU: TX73_004810; 2-(all-trans-polyprenyl)phenol 6-hydroxylase (prephenate) UbiV: TX73_004815.
Step 9: 3-Demethylubiquinol <=> Ubiquinol. S-Adenosyl-L-methionine + 3-Demethylubiquinol <=> S-Adenosyl-L-homocysteine + Ubiquinol (R12657, EC 2.1.1.64). Catalysed by 2-polyprenyl-6-hydroxyphenyl methylase / 3-demethylubiquinone-9 3-methyltransferase: TX73_003120.

[Reaction sequence 69]
Step 1: L-Glutamine <=> Carbamoyl phosphate. 2 ATP + L-Glutamine + HCO3- + H2O <=> 2 ADP + Orthophosphate + L-Glutamate + Carbamoyl phosphate (R00575, EC 6.3.5.5). Catalysed by carbamoyl-phosphate synthase large subunit: carB (TX73_021090); carbamoyl-phosphate synthase small subunit: carA (TX73_006555).
Step 2: Carbamoyl phosphate <=> N-Carbamoyl-L-aspartate. Carbamoyl phosphate + L-Aspartate <=> Orthophosphate + N-Carbamoyl-L-aspartate (R01397, EC 2.1.3.2). Catalysed by aspartate carbamoyltransferase catalytic subunit: TX73_016120.
Step 3: N-Carbamoyl-L-aspartate <=> (S)-Dihydroorotate. (S)-Dihydroorotate + H2O <=> N-Carbamoyl-L-aspartate (R01993, EC 3.5.2.3). Catalysed by dihydroorotase: TX73_005495, TX73_016125.
Step 4: (S)-Dihydroorotate <=> Orotate. (S)-Dihydroorotate + Quinone <=> Orotate + Hydroquinone (R01868, EC 1.3.5.2). Catalysed by dihydroorotate dehydrogenase: TX73_004110.
Step 5: Orotate + 5-Phospho-alpha-D-ribose 1-diphosphate <=> Orotidine 5'-phosphate. Orotidine 5'-phosphate + Diphosphate <=> Orotate + 5-Phospho-alpha-D-ribose 1-diphosphate (R01870, EC 2.4.2.10). Catalysed by orotate phosphoribosyltransferase: pyrE (TX73_024550).
Step 6: Orotidine 5'-phosphate <=> UMP. Orotidine 5'-phosphate <=> UMP + CO2 (R00965, EC 4.1.1.23). Catalysed by orotidine-5'-phosphate decarboxylase: pyrF (TX73_001750).

[Reaction sequence 70]
Step 1: UDP <=> dUDP. Reaction R02018 (TX73_015440), as in step 7 of reaction sequence 64.
Step 2: dUDP <=> dUTP. Reaction R02331 (ndk), as in step 8 of reaction sequence 64.
Step 3: dUTP <=> dUMP. dUTP + H2O <=> dUMP + Diphosphate (R02100, EC 3.6.1.23). Catalysed by dUTP diphosphatase: dut (TX73_000415).
Step 4: dUMP <=> dTMP. dUMP + 5,10-Methylenetetrahydrofolate <=> Dihydrofolate + dTMP (R02101, EC 2.1.1.45). Catalysed by thymidylate synthase: TX73_018090.
Step 5: dTMP <=> dTDP. ATP + dTMP <=> ADP + dTDP (R02094, EC 2.7.4.9). Catalysed by dTMP kinase: tmk (TX73_014375).
Step 6: dTDP <=> dTTP. ATP + dTDP <=> ADP + dTTP (R02093, EC 2.7.4.6). Catalysed by nucleoside-diphosphate kinase: ndk.

[Reaction sequence 71 (genes listed for only part of it)]
Step 1: Sulfur-carrier protein <=> Adenylyl-[sulfur-carrier protein]. Reaction R07459. No gene is listed for this step.
Step 2: Adenylyl-[sulfur-carrier protein] <=> Thiocarboxy-[sulfur-carrier protein]. Reaction R07461. No gene is listed for this step.
Step 3: New starting compound: Glycine <=> Iminoglycine. Glycine + Oxygen <=> Iminoglycine + Hydrogen peroxide (R07463, EC 1.4.3.19). Catalysed by glycine oxidase: TX73_018520.
Step 4: 1-Deoxy-D-xylulose 5-phosphate + Iminoglycine + Thiocarboxy-[sulfur-carrier protein] <=> 2-[(2R,5Z)-2-Carboxy-4-methylthiazol-5(2H)-ylidene]ethyl phosphate. 1-Deoxy-D-xylulose 5-phosphate + Iminoglycine + Thiocarboxy-[sulfur-carrier protein] <=> 2-[(2R,5Z)-2-Carboxy-4-methylthiazol-5(2H)-ylidene]ethyl phosphate + Sulfur-carrier protein + 2 H2O (R10247, EC 2.8.1.10). Catalysed by thiazole synthase: TX73_018530.
Step 5: 2-[(2R,5Z)-2-Carboxy-4-methylthiazol-5(2H)-ylidene]ethyl phosphate <=> 2-(2-Carboxy-4-methylthiazol-5-yl)ethyl phosphate. Reaction R09977. No gene is listed for this step.
Step 6: New starting compound: Aminoimidazole ribotide <=> 4-Amino-2-methyl-5-(phosphooxymethyl)pyrimidine. Aminoimidazole ribotide + S-Adenosyl-L-methionine <=> 4-Amino-2-methyl-5-(phosphooxymethyl)pyrimidine + 5'-Deoxyadenosine + L-Methionine + Formate + CO (R03472, EC 4.1.99.17). Catalysed by phosphomethylpyrimidine synthase: thiC (TX73_018540).
Step 7: 4-Amino-2-methyl-5-(phosphooxymethyl)pyrimidine <=> 4-Amino-5-hydroxymethyl-2-methylpyrimidine diphosphate. ATP + 4-Amino-2-methyl-5-(phosphooxymethyl)pyrimidine <=> ADP + 4-Amino-5-hydroxymethyl-2-methylpyrimidine diphosphate (R04509, EC 2.7.4.7). Catalysed by hydroxymethylpyrimidine/phosphomethylpyrimidine kinase: thiD (TX73_020570).
Step 8: 4-Amino-5-hydroxymethyl-2-methylpyrimidine diphosphate + 2-(2-Carboxy-4-methylthiazol-5-yl)ethyl phosphate <=> Thiamin monophosphate. 4-Amino-5-hydroxymethyl-2-methylpyrimidine diphosphate + 2-(2-Carboxy-4-methylthiazol-5-yl)ethyl phosphate <=> Thiamin monophosphate + Diphosphate + CO2 (R10712, EC 2.5.1.3). Catalysed by thiamine-phosphate pyrophosphorylase: TX73_004840, TX73_018535.
Step 9: Thiamin monophosphate <=> Thiamin diphosphate. ATP + Thiamin monophosphate <=> ADP + Thiamin diphosphate (R00617, EC 2.7.4.16). Catalysed by thiamine-monophosphate kinase: thiL (TX73_014145).

[Reaction sequence 72 (genes listed for only part of it)]
Step 1: Nitrogen <=> Ammonia. 16 ATP + Nitrogen + 8 Reduced ferredoxin + 8 H+ + 16 H2O <=> 16 Orthophosphate + 16 ADP + 8 Oxidized ferredoxin + 2 Ammonia + Hydrogen (R05185, EC 1.18.6.1). Catalysed by nitrogenase delta subunit: anfG (TX73_007375); nitrogenase molybdenum-iron protein alpha chain: anfD (TX73_007380), TX73_012140, TX73_012215, TX73_013650, nifD (TX73_023990); nitrogenase iron protein NifH: nifH (TX73_007065), nifH (TX73_007385), TX73_012165, TX73_013540, TX73_013645, nifH (TX73_023995); nitrogenase molybdenum-iron protein beta chain: anfK (TX73_007370), TX73_012135, TX73_013550, TX73_013655, nifK (TX73_023985). Alternatively: 12 Reduced ferredoxin + 12 H+ + Nitrogen + 40 ATP + 40 H2O <=> 12 Oxidized ferredoxin + 3 Hydrogen + 2 Ammonia + 40 ADP + 40 Orthophosphate (R12084, EC 1.18.6.2). Catalysed by vanadium-dependent nitrogenase alpha chain: vnfD (TX73_007075); vanadium-dependent nitrogenase beta chain: vnfK (TX73_007085); vanadium nitrogenase delta subunit: vnfG (TX73_007080).
Step 2: Ammonia <=> Hydroxylamine. Reaction R00148. No gene is listed for this step.
Step 3: Hydroxylamine <=> Nitrite. Reaction R10164. No gene is listed for this step.
Step 4: Nitrite <=> Nitric oxide. Nitric oxide + H2O + Ferricytochrome c <=> Nitrite + Ferrocytochrome c + H+ (R00783, EC 1.7.2.1). Catalysed by nitrite reductase (NO-forming): nirK (TX73_017090), nirK (TX73_021485). Alternatively: Nitric oxide + H2O + Oxidized azurin <=> Nitrite + Reduced azurin + H+ (R00785, EC 1.7.2.1). Catalysed by nitrite reductase (NO-forming): nirK.
Step 5: Nitric oxide <=> Nitrous oxide. 2 Nitric oxide + 2 Ferrocytochrome c + 2 H+ <=> Nitrous oxide + 2 Ferricytochrome c + H2O (R00294, EC 1.7.2.5). Catalysed by nitric oxide reductase subunit C: TX73_007475; nitric oxide reductase subunit B: TX73_007480.
Step 6: Nitrous oxide <=> Nitrogen. Nitrogen + 2 Ferricytochrome c + H2O <=> Nitrous oxide + 2 Ferrocytochrome c + 2 H+ (R02804, EC 1.7.2.4). Catalysed by nitrous-oxide reductase: nosZ (TX73_010625).
Step 7: From the product of step 4: Nitric oxide + Ammonia <=> Hydrazine. Reaction R09799. No gene is listed for this step.
Step 8: Hydrazine <=> Nitrogen. Reaction R07174. No gene is listed for this step.

[Reaction sequence 73]
Step 1: 3-Dehydroshikimate <=> 3,4-Dihydroxybenzoate. 3-Dehydroshikimate <=> 3,4-Dihydroxybenzoate + H2O (R01627, EC 4.2.1.118). Catalysed by 3-dehydroshikimate dehydratase: TX73_012325.
Step 2: 3,4-Dihydroxybenzoate <=> (3,4-Dihydroxybenzoyl)adenylate. ATP + 3,4-Dihydroxybenzoate <=> Diphosphate + (3,4-Dihydroxybenzoyl)adenylate (R12576, EC 6.2.1.62). Catalysed by 3,4-dihydroxybenzoate---[aryl-carrier protein] ligase: TX73_012335.
Step 3: (3,4-Dihydroxybenzoyl)adenylate <=> 3,4-Dihydroxybenzoyl-[aryl-carrier protein]. (3,4-Dihydroxybenzoyl)adenylate + Aryl-carrier protein <=> AMP + 3,4-Dihydroxybenzoyl-[aryl-carrier protein] (R12577, EC 6.2.1.62). Catalysed by 3,4-dihydroxybenzoate---[aryl-carrier protein] ligase: TX73_012335.
Step 4: New starting compound: Spermidine + Citrate <=> N-Citryl-spermidine. Spermidine + Citrate + ATP <=> N-Citryl-spermidine + AMP + Diphosphate (R12596, EC 6.3.2.-). Catalysed by spermidine-citrate ligase: TX73_012345.
Step 5: N-Citryl-spermidine <=> N8,N'8-Citryl-bis(spermidine). N-Citryl-spermidine + Spermidine + ATP <=> N8,N'8-Citryl-bis(spermidine) + AMP + Diphosphate (R12598, EC 6.3.2.-). Catalysed by 3,4-dihydroxybenzoyl-citryl-spermidine/N-citryl-spermidine--spermidine ligase: TX73_012340.
Step 6: N8,N'8-Citryl-bis(spermidine) <=> N1-(3,4-Dihydroxybenzoyl)-N8,N'8-citryl-bis(spermidine). N8,N'8-Citryl-bis(spermidine) + 3,4-Dihydroxybenzoyl-[aryl-carrier protein] <=> N1-(3,4-Dihydroxybenzoyl)-N8,N'8-citryl-bis(spermidine) + Aryl-carrier protein (R12600). Catalysed by petrobactin synthase: TX73_012330.
Step 7: From the product of step 4: N-Citryl-spermidine + 3,4-Dihydroxybenzoyl-[aryl-carrier protein] <=> N1-(3,4-Dihydroxybenzoyl)-N8-citryl spermidine. N-Citryl-spermidine + 3,4-Dihydroxybenzoyl-[aryl-carrier protein] <=> N1-(3,4-Dihydroxybenzoyl)-N8-citryl spermidine + Aryl-carrier protein (R12597). Catalysed by petrobactin synthase: TX73_012330.
Step 8: N1-(3,4-Dihydroxybenzoyl)-N8-citryl spermidine <=> N1-(3,4-Dihydroxybenzoyl)-N8,N'8-citryl-bis(spermidine). N1-(3,4-Dihydroxybenzoyl)-N8-citryl spermidine + Spermidine + ATP <=> N1-(3,4-Dihydroxybenzoyl)-N8,N'8-citryl-bis(spermidine) + AMP + Diphosphate (R12599, EC 6.3.2.-). Catalysed by 3,4-dihydroxybenzoyl-citryl-spermidine/N-citryl-spermidine--spermidine ligase: TX73_012340.
Step 9: N1-(3,4-Dihydroxybenzoyl)-N8,N'8-citryl-bis(spermidine) <=> Petrobactin. N1-(3,4-Dihydroxybenzoyl)-N8,N'8-citryl-bis(spermidine) + 3,4-Dihydroxybenzoyl-[aryl-carrier protein] <=> Petrobactin + Aryl-carrier protein (R12601). Catalysed by petrobactin synthase: TX73_012330.

[Reaction sequence 74 (genes listed for only part of it)]
Step 1: Oxaloacetate + Propanoyl-CoA <=> 2-Methylcitrate. Reaction R00931. No gene is listed for this step.
Step 2: 2-Methylcitrate <=> 2-Methyl-trans-aconitate. Reaction R11263. No gene is listed for this step.
Step 3: 2-Methyl-trans-aconitate <=> (Z)-But-2-ene-1,2,3-tricarboxylate. Reaction R11264. No gene is listed for this step.
Step 4: (Z)-But-2-ene-1,2,3-tricarboxylate <=> (2S,3R)-3-Hydroxybutane-1,2,3-tricarboxylate. (2S,3R)-3-Hydroxybutane-1,2,3-tricarboxylate <=> (Z)-But-2-ene-1,2,3-tricarboxylate + H2O (R04425, EC 4.2.1.99). Catalysed by aconitate hydratase A / 2-methylisocitrate dehydratase: acnA.
Step 5: (2S,3R)-3-Hydroxybutane-1,2,3-tricarboxylate <=> Succinate. (2S,3R)-3-Hydroxybutane-1,2,3-tricarboxylate <=> Pyruvate + Succinate (R00409, EC 4.1.3.30). Catalysed by isocitrate/methylisocitrate lyase: TX73_022775; methylisocitrate lyase: prpB (TX73_012370).
Step 6: Succinate <=> Fumarate. Reaction R02164 (sdhA, TX73_001120, sdhC, sdhD), as in step 8 of reaction sequence 3.
Step 7: Fumarate <=> (S)-Malate. Reaction R01082 (TX73_020085, fumC), as in step 9 of reaction sequence 3.
Step 8: (S)-Malate <=> Oxaloacetate. Reaction R00342 (mdh), as in step 10 of reaction sequence 3. Alternatively: Reaction R00361 (mqo), as in step 10 of reaction sequence 3.

[Reaction sequence 75 (genes listed for only part of it)]
Step 1: L-Leucine <=> 4-Methyl-2-oxopentanoate. L-Leucine + 2-Oxoglutarate <=> 4-Methyl-2-oxopentanoate + L-Glutamate (R01090, EC 2.6.1.42). Catalysed by branched-chain amino acid aminotransferase: TX73_022650, TX73_023855.
Step 2: 4-Methyl-2-oxopentanoate + Enzyme N6-(lipoyl)lysine => [Dihydrolipoyllysine-residue (2-methylpropanoyl)transferase] S-(3-methylbutanoyl)dihydrolipoyllysine. Reaction R07601 then R07602. No gene is listed for this step.
Step 3: [Dihydrolipoyllysine-residue (2-methylpropanoyl)transferase] S-(3-methylbutanoyl)dihydrolipoyllysine <=> 3-Methylbutanoyl-CoA + Enzyme N6-(dihydrolipoyl)lysine. Reaction R04097. No gene is listed for this step.
Step 4: Enzyme N6-(dihydrolipoyl)lysine <=> Enzyme N6-(lipoyl)lysine. Reaction R07618 (lpdA), as in step 6 of reaction sequence 3.
Step 5: From the product of step 3: 3-Methylbutanoyl-CoA <=> 3-Methylcrotonyl-CoA. 3-Methylbutanoyl-CoA + FAD <=> 3-Methylcrotonyl-CoA + FADH2 (R04095, EC 1.3.8.4, 1.3.8.7). Catalysed by acyl-CoA dehydrogenase: TX73_002490, TX73_002495, TX73_003825, TX73_004025, TX73_005120, TX73_006345, TX73_008280, TX73_008790, TX73_008795, TX73_008800, TX73_009060, TX73_011025, TX73_017005, TX73_020735, TX73_023655, TX73_023885, TX73_024935, TX73_024940; isovaleryl-CoA dehydrogenase: TX73_008290.
Step 6: 3-Methylcrotonyl-CoA <=> 3-Methylglutaconyl-CoA. ATP + 3-Methylcrotonyl-CoA + HCO3- <=> ADP + Orthophosphate + 3-Methylglutaconyl-CoA (R04138, EC 6.4.1.4). Catalysed by 3-methylcrotonyl-CoA carboxylase alpha subunit: TX73_013120; 3-methylcrotonyl-CoA carboxylase beta subunit: TX73_013115.
Step 7: 3-Methylglutaconyl-CoA <=> (S)-3-Hydroxy-3-methylglutaryl-CoA. Reaction R02085. No gene is listed for this step.
Step 8: (S)-3-Hydroxy-3-methylglutaryl-CoA <=> Acetoacetate. (S)-3-Hydroxy-3-methylglutaryl-CoA <=> Acetyl-CoA + Acetoacetate (R01360, EC 4.1.3.4). Catalysed by hydroxymethylglutaryl-CoA lyase: TX73_013125.

[Reaction sequence 76]
Step 1: L-Tyrosine <=> 3-(4-Hydroxyphenyl)pyruvate. L-Tyrosine + 2-Oxoglutarate <=> 3-(4-Hydroxyphenyl)pyruvate + L-Glutamate (R00734, EC 2.6.1.1, 2.6.1.9). Catalysed by aspartate aminotransferase: TX73_022440; histidinol-phosphate aminotransferase: hisC.
Step 2: 3-(4-Hydroxyphenyl)pyruvate <=> Homogentisate. 3-(4-Hydroxyphenyl)pyruvate + Oxygen <=> Homogentisate + CO2 (R02521, EC 1.13.11.27). Catalysed by 4-hydroxyphenylpyruvate dioxygenase: hppD (TX73_000025).
Step 3: Homogentisate <=> 4-Maleylacetoacetate. Homogentisate + Oxygen <=> 4-Maleylacetoacetate (R02519, EC 1.13.11.5). Catalysed by homogentisate 1,2-dioxygenase: hmgA (TX73_024285).
Step 4: 4-Maleylacetoacetate <=> 4-Fumarylacetoacetate (R03181, EC 5.2.1.2). Catalysed by maleylacetoacetate isomerase: maiA (TX73_024280).
Step 5: 4-Fumarylacetoacetate <=> Acetoacetate + Fumarate. Acetoacetate + Fumarate <=> 4-Fumarylacetoacetate + H2O (R01364, EC 3.7.1.2). Catalysed by fumarylacetoacetase: fahA (TX73_024275).

[Reaction sequence 77 (genes listed for only part of it)]
Step 1: D-Erythrose 4-phosphate <=> 4-Phospho-D-erythronate. Reaction R01825. No gene is listed for this step.
Step 2: 4-Phospho-D-erythronate <=> 2-Oxo-3-hydroxy-4-phosphobutanoate. Reaction R04210. No gene is listed for this step.
Step 3: 2-Oxo-3-hydroxy-4-phosphobutanoate <=> O-Phospho-4-hydroxy-L-threonine. O-Phospho-4-hydroxy-L-threonine + 2-Oxoglutarate <=> 2-Oxo-3-hydroxy-4-phosphobutanoate + L-Glutamate (R05085, EC 2.6.1.52). Catalysed by phosphoserine aminotransferase: TX73_022330.
Step 4: O-Phospho-4-hydroxy-L-threonine <=> 2-Amino-3-oxo-4-phosphonooxybutyrate. O-Phospho-4-hydroxy-L-threonine + NAD+ <=> 2-Amino-3-oxo-4-phosphonooxybutyrate + NADH + H+ (R05681, EC 1.1.1.262). Catalysed by 4-hydroxythreonine-4-phosphate dehydrogenase: pdxA (TX73_015855).
Step 5: 2-Amino-3-oxo-4-phosphonooxybutyrate <=> 3-Amino-2-oxopropyl phosphate. 2-Amino-3-oxo-4-phosphonooxybutyrate <=> 3-Amino-2-oxopropyl phosphate + CO2 (R07406, EC 1.1.1.262). Catalysed by 4-hydroxythreonine-4-phosphate dehydrogenase: pdxA.
Step 6: 3-Amino-2-oxopropyl phosphate <=> Pyridoxine phosphate. 3-Amino-2-oxopropyl phosphate + 1-Deoxy-D-xylulose 5-phosphate <=> Pyridoxine phosphate + Orthophosphate + 2 H2O (R05838, EC 2.6.99.2). Catalysed by pyridoxine 5-phosphate synthase: TX73_013960.
Step 7: Pyridoxine phosphate <=> Pyridoxal phosphate. Pyridoxine phosphate + Oxygen <=> Hydrogen peroxide + Pyridoxal phosphate (R00278, EC 1.4.3.5). Catalysed by pyridoxamine 5'-phosphate oxidase: pdxH (TX73_006145).

[Reaction sequence 78 (genes listed for only part of it)]
Step 1: L-Valine <=> 3-Methyl-2-oxobutanoic acid. Reaction R01214 (TX73_022650, TX73_023855), as in step 5 of reaction sequence 7.
Step 2: 3-Methyl-2-oxobutanoic acid <=> 2-Dehydropantoate. 5,10-Methylenetetrahydrofolate + 3-Methyl-2-oxobutanoic acid + H2O <=> Tetrahydrofolate + 2-Dehydropantoate (R01226, EC 2.1.2.11). Catalysed by 3-methyl-2-oxobutanoate hydroxymethyltransferase: panB (TX73_016025).
Step 3: 2-Dehydropantoate <=> (R)-Pantoate. (R)-Pantoate + NADP+ <=> 2-Dehydropantoate + NADPH + H+ (R02472, EC 1.1.1.169). Catalysed by 2-dehydropantoate 2-reductase: panE (TX73_000105), TX73_010015, TX73_023700.
Step 4: New starting compound: L-Aspartate <=> beta-Alanine. Reaction R00489. No gene is listed for this step.
Step 5: (R)-Pantoate + beta-Alanine <=> Pantothenate. ATP + (R)-Pantoate + beta-Alanine <=> AMP + Diphosphate + Pantothenate (R02473, EC 6.3.2.1). Catalysed by pantoate--beta-alanine ligase: panC (TX73_016310).

[Reaction sequence 79]
Step 1: L-Ornithine <=> L-Glutamate 5-semialdehyde. L-Ornithine + 2-Oxoglutarate <=> L-Glutamate 5-semialdehyde + L-Glutamate (R00667, EC 2.6.1.13). Catalysed by ornithine--oxo-acid transaminase: hpnO (TX73_019330).
Step 2: L-Glutamate 5-semialdehyde <=> (S)-1-Pyrroline-5-carboxylate. L-Glutamate 5-semialdehyde <=> (S)-1-Pyrroline-5-carboxylate + H2O (R03314). Non-enzymatic.
Step 3: (S)-1-Pyrroline-5-carboxylate <=> L-Proline. L-Proline + NAD+ <=> (S)-1-Pyrroline-5-carboxylate + NADH + H+ (R01248, EC 1.5.1.2). Catalysed by pyrroline-5-carboxylate reductase: proC. Alternatively: Reaction R01251 (proC), as in step 4 of reaction sequence 41.
Step 4: L-Proline <=> (S)-1-Pyrroline-5-carboxylate. Reaction R01253 (putA), as in step 1 of reaction sequence 53.

[Reaction sequence 80 (genes listed for only part of it)]
Step 1: AMP <=> IMP. Reaction R00181. No gene is listed for this step.
Step 2: IMP <=> Inosine. IMP + H2O <=> Inosine + Orthophosphate (R01126, EC 3.1.3.5). Catalysed by 5'-nucleotidase: TX73_004920; 5'/3'-nucleotidase: surE (TX73_014710).
Step 3: From the substrate of step 1: AMP <=> Adenosine. AMP + H2O <=> Adenosine + Orthophosphate (R00183, EC 3.1.3.5). Catalysed by 5'-nucleotidase: TX73_004920; 5'/3'-nucleotidase: surE.
Step 4: Adenosine <=> Inosine. Adenosine + H2O <=> Inosine + Ammonia (R01560, EC 3.5.4.4). Catalysed by purine-nucleoside/S-methyl-5'-thioadenosine phosphorylase / adenosine deaminase: pgeF (TX73_022600).
Step 5: Inosine <=> Hypoxanthine. Inosine + Orthophosphate <=> Hypoxanthine + alpha-D-Ribose 1-phosphate (R01863, EC 2.4.2.1). Catalysed by purine-nucleoside/S-methyl-5'-thioadenosine phosphorylase / adenosine deaminase: pgeF.
Step 6: Hypoxanthine <=> Xanthine. Reaction R01768 or R01769. No gene is listed for this step.
Step 7: Xanthine <=> Urate. Reaction R02103 or R02107. No gene is listed for this step.

[Reaction sequence 81 (genes listed for only part of it)]
Step 1: L-Glutamate <=> 4-Aminobutanoate. Reaction R00261. No gene is listed for this step.
Step 2: 4-Aminobutanoate <=> Succinate semialdehyde. 4-Aminobutanoate + 2-Oxoglutarate <=> Succinate semialdehyde + L-Glutamate (R01648, EC 2.6.1.19). Catalysed by 4-aminobutyrate aminotransferase / (S)-3-amino-2-methylpropionate transaminase / 5-aminovalerate transaminase: gabT (TX73_012015).
Step 3: Succinate semialdehyde <=> Succinate. Succinate semialdehyde + NAD+ + H2O <=> Succinate + NADH + H+ (R00713, EC 1.2.1.16). Catalysed by succinate-semialdehyde dehydrogenase / glutarate-semialdehyde dehydrogenase: TX73_002390, TX73_012020. Alternatively: Succinate semialdehyde + NADP+ + H2O <=> Succinate + NADPH + H+ (R00714, EC 1.2.1.16, 1.2.1.79). Catalysed by succinate-semialdehyde dehydrogenase / glutarate-semialdehyde dehydrogenase: TX73_002390, TX73_012020.

[Reaction sequence 82]
Step 1: Dimethylallyl diphosphate + Isopentenyl diphosphate <=> Geranyl diphosphate. Dimethylallyl diphosphate + Isopentenyl diphosphate <=> Diphosphate + Geranyl diphosphate (R01658, EC 2.5.1.1). Catalysed by farnesyl diphosphate synthase: TX73_002715; geranylgeranyl diphosphate synthase, type II: TX73_007810.
Step 2: Geranyl diphosphate + Isopentenyl diphosphate <=> trans,trans-Farnesyl diphosphate. Geranyl diphosphate + Isopentenyl diphosphate <=> Diphosphate + trans,trans-Farnesyl diphosphate (R02003, EC 2.5.1.10). Catalysed by farnesyl diphosphate synthase: TX73_002715; geranylgeranyl diphosphate synthase, type II: TX73_007810.
Step 3: trans,trans-Farnesyl diphosphate + Isopentenyl diphosphate <=> Geranylgeranyl diphosphate. trans,trans-Farnesyl diphosphate + Isopentenyl diphosphate <=> Diphosphate + Geranylgeranyl diphosphate (R02061, EC 2.5.1.29). Catalysed by geranylgeranyl diphosphate synthase, type II: TX73_007810.

[Reaction sequence 83 (genes listed for only part of it)]
Step 1: D-Ribulose 5-phosphate <=> D-Arabinose 5-phosphate. D-Arabinose 5-phosphate <=> D-Ribulose 5-phosphate (R01530, EC 5.3.1.13). Catalysed by arabinose-5-phosphate isomerase: TX73_004530.
Step 2: D-Arabinose 5-phosphate <=> 3-Deoxy-D-manno-octulosonate 8-phosphate. 3-Deoxy-D-manno-octulosonate 8-phosphate + Orthophosphate <=> Phosphoenolpyruvate + D-Arabinose 5-phosphate + H2O (R03254, EC 2.5.1.55). Catalysed by 2-dehydro-3-deoxyphosphooctonate aldolase (KDO 8-P synthase): kdsA (TX73_014920).
Step 3: 3-Deoxy-D-manno-octulosonate 8-phosphate <=> 3-Deoxy-D-manno-octulosonate. Reaction R03350. No gene is listed for this step.
Step 4: 3-Deoxy-D-manno-octulosonate <=> CMP-3-deoxy-D-manno-octulosonate. CTP + 3-Deoxy-D-manno-octulosonate <=> Diphosphate + CMP-3-deoxy-D-manno-octulosonate (R03351, EC 2.7.7.38). Catalysed by 3-deoxy-manno-octulosonate cytidylyltransferase (CMP-KDO synthetase): TX73_019140.

[Reaction sequence 84 (genes listed for only part of it)]
Step 1: Tetrahydrofolate <=> 5,10-Methylenetetrahydrofolate. Reaction R00945 (TX73_014115, TX73_014480), as in step 6 of reaction sequence 61.
Step 2: 5,10-Methylenetetrahydrofolate <=> 5,10-Methenyltetrahydrofolate. 5,10-Methylenetetrahydrofolate + NADP+ <=> 5,10-Methenyltetrahydrofolate + NADPH (R01220, EC 1.5.1.5). Catalysed by methylenetetrahydrofolate dehydrogenase (NADP+) / methenyltetrahydrofolate cyclohydrolase: folD (TX73_002145).
Step 3: 5,10-Methenyltetrahydrofolate <=> 10-Formyltetrahydrofolate. 5,10-Methenyltetrahydrofolate + H2O <=> 10-Formyltetrahydrofolate + H+ (R01655, EC 3.5.4.9). Catalysed by methylenetetrahydrofolate dehydrogenase (NADP+) / methenyltetrahydrofolate cyclohydrolase: folD.
Step 4: 10-Formyltetrahydrofolate <=> Tetrahydrofolate. Reaction R00943. No gene is listed for this step.

[Reaction sequence 85 (genes listed for only part of it)]
Step 1: 3,4-Dihydroxyphenylacetate <=> 2-Hydroxy-5-carboxymethylmuconate semialdehyde. 3,4-Dihydroxyphenylacetate + Oxygen <=> 2-Hydroxy-5-carboxymethylmuconate semialdehyde (R03303, EC 1.13.11.15). Catalysed by 3,4-dihydroxyphenylacetate 2,3-dioxygenase: hpaD (TX73_008550).
Step 2: 2-Hydroxy-5-carboxymethylmuconate semialdehyde <=> 5-Carboxymethyl-2-hydroxymuconate. 2-Hydroxy-5-carboxymethylmuconate semialdehyde + NAD+ + H2O <=> 5-Carboxymethyl-2-hydroxymuconate + NADH + H+ (R04418, EC 1.1.1.312, 1.2.1.60). Catalysed by 5-carboxymethyl-2-hydroxymuconic-semialdehyde dehydrogenase: hpaE (TX73_019470); 2-hydroxy-4-carboxymuconate semialdehyde hemiacetal dehydrogenase: TX73_024435.
Step 3: 5-Carboxymethyl-2-hydroxymuconate <=> 5-Carboxy-2-oxohept-3-enedioate (R04379, EC 5.3.3.10). Catalysed by 5-carboxymethyl-2-hydroxymuconate isomerase: TX73_015475, TX73_019465.
Step 4: 5-Carboxy-2-oxohept-3-enedioate <=> 2-Hydroxyhepta-2,4-dienedioate. Reaction R04380. No gene is listed for this step.
Step 5: 2-Hydroxyhepta-2,4-dienedioate <=> 2-Oxohept-3-enedioate. Reaction R04134. No gene is listed for this step.

[Reaction sequence 86 (genes listed for only part of it)]
Step 1: Pyruvate <=> (R)-2-Methylmalate. Reaction R07399. No gene is listed for this step.
Step 2: (R)-2-Methylmalate <=> 2-Methylmaleate. (R)-2-Methylmalate <=> 2-Methylmaleate + H2O (R03896, EC 4.2.1.35). Catalysed by 3-isopropylmalate/(R)-2-methylmalate dehydratase large subunit: leuC; 3-isopropylmalate/(R)-2-methylmalate dehydratase small subunit: leuD.
Step 3: 2-Methylmaleate <=> D-erythro-3-Methylmalate. 2-Methylmaleate + H2O <=> D-erythro-3-Methylmalate (R03898, EC 4.2.1.35). Catalysed by 3-isopropylmalate/(R)-2-methylmalate dehydratase large subunit: leuC; 3-isopropylmalate/(R)-2-methylmalate dehydratase small subunit: leuD.
Step 4: D-erythro-3-Methylmalate <=> 2-Oxobutanoate. 2-Oxobutanoate + CO2 + NADH + H+ <=> D-erythro-3-Methylmalate + NAD+ (R00994, EC 1.1.1.85). Catalysed by 3-isopropylmalate dehydrogenase: leuB.

[Reaction sequence 87 (genes listed for only part of it)]
Step 1: GMP <=> Guanosine. GMP + H2O <=> Guanosine + Orthophosphate (R01227, EC 3.1.3.5). Catalysed by 5'-nucleotidase: TX73_004920; 5'/3'-nucleotidase: surE.
Step 2: Guanosine <=> Guanine. Guanosine + Orthophosphate <=> Guanine + alpha-D-Ribose 1-phosphate (R02147, EC 2.4.2.1). Catalysed by purine-nucleoside/S-methyl-5'-thioadenosine phosphorylase / adenosine deaminase: pgeF.
Step 3: Guanine <=> Xanthine. Guanine + H2O <=> Xanthine + Ammonia (R01676, EC 3.5.4.3). Catalysed by guanine deaminase: TX73_015070.
Step 4: Xanthine <=> Urate. Reaction R02103 or R02107. No gene is listed for this step.

[Reaction sequence 88 (genes listed for only part of it)]
Step 1: 5-(2-Hydroxyethyl)-4-methylthiazole <=> 4-Methyl-5-(2-phosphooxyethyl)thiazole. Reaction R04448. No gene is listed for this step.
Step 2: New starting compound: 4-Amino-5-hydroxymethyl-2-methylpyrimidine <=> 4-Amino-2-methyl-5-(phosphooxymethyl)pyrimidine. ATP + 4-Amino-5-hydroxymethyl-2-methylpyrimidine <=> ADP + 4-Amino-2-methyl-5-(phosphooxymethyl)pyrimidine (R03471, EC 2.7.1.49). Catalysed by hydroxymethylpyrimidine/phosphomethylpyrimidine kinase: thiD.
Step 3: 4-Amino-2-methyl-5-(phosphooxymethyl)pyrimidine <=> 4-Amino-5-hydroxymethyl-2-methylpyrimidine diphosphate. Reaction R04509 (thiD), as in step 7 of reaction sequence 71.
Step 4: 4-Amino-5-hydroxymethyl-2-methylpyrimidine diphosphate + 4-Methyl-5-(2-phosphooxyethyl)thiazole <=> Thiamin monophosphate. 4-Amino-5-hydroxymethyl-2-methylpyrimidine diphosphate + 4-Methyl-5-(2-phosphooxyethyl)thiazole <=> Diphosphate + Thiamin monophosphate (R03223, EC 2.5.1.3). Catalysed by thiamine-phosphate pyrophosphorylase: TX73_004840, TX73_018535.

[Reaction sequence 89 (genes listed for only part of it)]
Step 1: S,S-Dimethyl-beta-propiothetin <=> 3-(Methylthio)propanoate. Reaction R10333. No gene is listed for this step.
Step 2: 3-(Methylthio)propanoate <=> 3-(Methylthio)propanoyl-CoA. ATP + 3-(Methylthio)propanoate + CoA <=> AMP + Diphosphate + 3-(Methylthio)propanoyl-CoA (R10820, EC 6.2.1.44). Catalysed by 3-(methylthio)propionyl---CoA ligase: TX73_014400, TX73_023060.
Step 3: 3-(Methylthio)propanoyl-CoA <=> 3-(Methylthio)acryloyl-CoA. 3-(Methylthio)propanoyl-CoA + Acceptor <=> 3-(Methylthio)acryloyl-CoA + Reduced acceptor (R11130, EC 1.3.99.41). Catalysed by 3-(methylsulfanyl)propanoyl-CoA dehydrogenase: TX73_004210, TX73_004935.
Step 4: 3-(Methylthio)acryloyl-CoA <=> Methanethiol + Acetaldehyde. 3-(Methylthio)acryloyl-CoA + 2 H2O <=> Acetaldehyde + Methanethiol + CoA + CO2 (R10936, EC 4.2.1.155). Catalysed by (methylthio)acryloyl-CoA hydratase: TX73_009185.

[Reaction sequence 90 (genes listed for only part of it)]
Step 1: 1,6-Anhydro-N-acetyl-beta-muramate <=> N-Acetylmuramic acid 6-phosphate. ATP + 1,6-Anhydro-N-acetyl-beta-muramate + H2O <=> ADP + N-Acetylmuramic acid 6-phosphate (R12755, EC 2.7.1.170). Catalysed by anhydro-N-acetylmuramic acid kinase: TX73_012725.
Step 2: N-Acetylmuramic acid 6-phosphate <=> N-Acetylmuramate. Reaction R11785. No gene is listed for this step.
Step 3: N-Acetylmuramate <=> N-Acetylmuramic acid alpha-1-phosphate. N-Acetylmuramate + ATP <=> N-Acetylmuramic acid alpha-1-phosphate + ADP (R11024, EC 2.7.1.221). Catalysed by N-acetylmuramate 1-kinase: TX73_000405.

This pathway is Metabolic pathways - Rhodopseudomonas palustris CGA009.
KEGG pathway rpa01100
